One subsystem of AGORA 1.03 Clostridium sordellii ATCC 9714, a genome-scale metabolic model of Clostridium sordellii ATCC 9714: 161 reactions and 193 genes.

1. Demand for ATP, Cytosolic
   ATP + H2O -> ADP + H+ + phosphate  (cytosol)

2. DNA replication
   -> DNA replication  (cytosol)
   Genes: unknown gene and (g.209151.CDS.3342 or g.209151.CDS.3242) and (g.209151.CDS.5114 or g.209151.CDS.5126 or g.209151.CDS.5741) and unknown gene and g.209151.CDS.5421 and (g.209151.CDS.1166 or g.209151.CDS.1031 or g.209151.CDS.4301 or g.209151.CDS.1330) and (g.209151.CDS.5827 or g.209151.CDS.5700) and (g.209151.CDS.1752 or g.209151.CDS.1594 or g.209151.CDS.1510 or g.209151.CDS.1904) and (g.209151.CDS.699 or g.209151.CDS.224) and (g.209151.CDS.4933 or g.209151.CDS.5442 or g.209151.CDS.5249 or g.209151.CDS.5587) and g.209151.CDS.5536 and (g.209151.CDS.2775 or g.209151.CDS.1928) and (g.209151.CDS.1134 or g.209151.CDS.1285 or g.209151.CDS.1186 or g.209151.CDS.1787) and g.209151.CDS.4605 and unknown gene and (g.209151.CDS.4867 or g.209151.CDS.4748) and (g.209151.CDS.5257 or g.209151.CDS.4993 or g.209151.CDS.5613) and (g.209151.CDS.2335 or g.209151.CDS.5108 or g.209151.CDS.5065 or g.209151.CDS.621) and (g.209151.CDS.5480 or g.209151.CDS.5392) and g.209151.CDS.5703 and (g.209151.CDS.5591 or g.209151.CDS.4548 or g.209151.CDS.4428 or g.209151.CDS.4675 or g.209151.CDS.5069 or g.209151.CDS.3956 or g.209151.CDS.5647 or g.209151.CDS.4799 or g.209151.CDS.5380) and unknown gene and (g.209151.CDS.972 or g.209151.CDS.1307 or g.209151.CDS.1514)

3. Protein biosynthesis
   -> Protein biosynthesis  (cytosol)
   Genes: unknown genes and (g.209151.CDS.5628 or g.209151.CDS.5301) and g.209151.CDS.637 and g.209151.CDS.704 and g.209151.CDS.5434 and (g.209151.CDS.1511 or g.209151.CDS.1657) and (g.209151.CDS.5573 or g.209151.CDS.5443) and g.209151.CDS.529 and g.209151.CDS.1411 and g.209151.CDS.121 and unknown gene and (g.209151.CDS.932 or g.209151.CDS.1678 or g.209151.CDS.1438 or g.209151.CDS.1830) and (g.209151.CDS.4915 or g.209151.CDS.4497 or g.209151.CDS.4887) and g.209151.CDS.844 and (g.209151.CDS.4006 or g.209151.CDS.4314 or g.209151.CDS.4680 or g.209151.CDS.3576) and (g.209151.CDS.1828 or g.209151.CDS.921 or g.209151.CDS.1376 or g.209151.CDS.1209) and g.209151.CDS.3375 and g.209151.CDS.1215 and g.209151.CDS.649 and g.209151.CDS.1808 and (g.209151.CDS.1908 or g.209151.CDS.1743) and g.209151.CDS.2991 and unknown gene and (g.209151.CDS.249 or g.209151.CDS.143) and g.209151.CDS.73 and (g.209151.CDS.138 or g.209151.CDS.4091 or g.209151.CDS.3988 or g.209151.CDS.879) and (g.209151.CDS.150 or g.209151.CDS.248) and g.209151.CDS.3134 and (g.209151.CDS.4904 or g.209151.CDS.4055 or g.209151.CDS.1592 or g.209151.CDS.1849) and (g.209151.CDS.4571 or g.209151.CDS.4427) and (g.209151.CDS.1398 or g.209151.CDS.1487) and unknown gene and g.209151.CDS.397 and g.209151.CDS.5123 and g.209151.CDS.480 and (g.209151.CDS.980 or g.209151.CDS.1196) and g.209151.CDS.292 and (g.209151.CDS.1050 or g.209151.CDS.1649 or g.209151.CDS.1280) and g.209151.CDS.10 and (g.209151.CDS.87 or g.209151.CDS.156) and g.209151.CDS.1193 and (g.209151.CDS.5631 or g.209151.CDS.5748 or g.209151.CDS.5802 or g.209151.CDS.5000) and g.209151.CDS.165 and g.209151.CDS.4705 and (g.209151.CDS.1322 or g.209151.CDS.1476) and g.209151.CDS.357 and g.209151.CDS.421 and g.209151.CDS.1197 and g.209151.CDS.840 and unknown gene and g.209151.CDS.805 and g.209151.CDS.196 and (g.209151.CDS.680 or g.209151.CDS.776) and (g.209151.CDS.4657 or g.209151.CDS.1368 or g.209151.CDS.1641 or g.209151.CDS.4402) and unknown gene and g.209151.CDS.180 and (g.209151.CDS.72 or g.209151.CDS.5388 or g.209151.CDS.4981 or g.209151.CDS.906) and (g.209151.CDS.5582 or g.209151.CDS.5261) and (g.209151.CDS.868 or g.209151.CDS.465) and (g.209151.CDS.353 or g.209151.CDS.251) and g.209151.CDS.455 and (g.209151.CDS.284 or g.209151.CDS.828) and g.209151.CDS.527 and g.209151.CDS.710 and g.209151.CDS.1225 and (g.209151.CDS.3619 or g.209151.CDS.3249 or g.209151.CDS.3241) and g.209151.CDS.502 and g.209151.CDS.602 and g.209151.CDS.661 and (g.209151.CDS.2434 or g.209151.CDS.2689) and g.209151.CDS.5034 and g.209151.CDS.761 and g.209151.CDS.5176 and (g.209151.CDS.705 or g.209151.CDS.474) and g.209151.CDS.4825 and g.209151.CDS.3463

4. RNA transcription
   -> RNA transcription  (cytosol)
   Genes: g.209151.CDS.1007 and (g.209151.CDS.938 or g.209151.CDS.1583) and g.209151.CDS.1381 and (g.209151.CDS.214 or g.209151.CDS.310) and unknown genes and (g.209151.CDS.659 or g.209151.CDS.896 or g.209151.CDS.520 or g.209151.CDS.115) and (g.209151.CDS.908 or g.209151.CDS.394 or g.209151.CDS.43 or g.209151.CDS.153) and (g.209151.CDS.2937 or g.209151.CDS.2267) and unknown gene and (g.209151.CDS.1123 or g.209151.CDS.992) and g.209151.CDS.4954 and (g.209151.CDS.4550 or g.209151.CDS.4229)

Boundary reactions, cytosol, leaves the system: 5-Methylthio-D-ribose; L-homocysteine.

Boundary reactions, cytosol, both ways: 4,5-dihydroxy-2,3-pentanedione; Produced biomass; Peptidoglycan polymer (n-1 subunits).

Boundary reactions, extracellular space, both ways: 1,2-Diacyl-sn-glycerol (dioctadecanoyl, n-C18:0); 3-methyl-2-oxopentanoate; 4-Aminobutanoate; L-cysteate(1-); acetate; acetaldehyde; N-acetyl-D-glucosamine; Adenosine; Adenosylcobalamin; D-alanine; L-alanine; L-alanyl-L-aspartate; L-alanyl-L-glutamine; L-alanyl-L-glutamate; L-alanylglycine; L-alanyl-L-histidine; L-alanyl-L-leucine; L-alanyl-L-threonine; AMP; Arbutin; L-argininium(1+); Arsenobetaine; L-asparagine; arsenite; arsenate; L-aspartate(1-); (R)-3-hydroxybutyrate; Biotin; butyrate; butanesulfonate; calcium(2+); Cob(I)alamin; Cob(II)alamin; Cadmium; cellobiose; L-cysteinylglycine; Methanethiol; Citrate; Chloride; carbon dioxide; Co2+; chromate; Cu2+; L-cysteine; Cytidine; 2-deoxyadenosine; Deoxycytidine; Deoxyguanosine; Deoxyinosine; 2-deoxy-D-ribose; Deoxyuridine; ethanesulfonate; ethanol; Fe2+; Fe3+; Ferrichrome; Folate; Formate; D-Fructose; Fumarate; galactitol; D-Glucosamine; D-glucose; L-glutamine; L-glutamate(1-); Glycine; Glycyl-L-asparagine; Glycyl-L-aspartate; glycine betaine; Glycerol; Glycerol 3-phosphate; Gly-Cys; Glycyl-L-glutamine; Glycyl-L-glutamate; Glycylleucine; Glycyl-L-methionine; Glycylphenylalanine; Glycylproline; Glycyl-L-tyrosine; Guanine; proton; Hydrogen; Water; Hydrogen sulfide; hexanesulfonate; Hg2+; L-histidine; Hypoxanthine; L-isoleucine; indole-3-acetate; Indole; Inosine; Isethionic acid; Isobutyrate, 2-Methylpropanoate; Isocaproate; Isovalerate, 3-Methylbutanoate; potassium; (R)-lactate; L-leucine; L-lysinium(1+); Maltose; D-Mannose; L-methionine; L-methionyl-L-alanine; magnesium; Mn2+; D-Mannitol; 3-(n-Morpholino)Propanesulfonic Acid; Menaquinone 7; methanesulfonate; Sodium; Nicotinate; Ammonium; Nitrate; O2; Ornithine; phenylacetate; Lead; L-phenylalanine; Protoheme; keto-phenylpyruvate; hydrogenphosphate; (R)-Pantothenate; propionate; L-proline; Putrescine; Pyridoxamine; Pyridoxal; Pyridoxine; D-ribose; Riboflavin; Salicin; D-glucitol; L-serine; Siroheme; sulfate; Spermidine; Succinate; Sucrose; sulfoacetate; Taurine; Thiamin; L-threonine; Thymidine; Trehalose; L-tryptophan; L-tyrosine; uracil; Urea; Uridine.

Boundary reactions, extracellular space, both ways: L-valine; Zinc.

Genes: g.209151.CDS.3342, g.209151.CDS.3242, g.209151.CDS.5114, g.209151.CDS.5126, g.209151.CDS.5741, g.209151.CDS.5421, g.209151.CDS.1166, g.209151.CDS.1031, g.209151.CDS.4301, g.209151.CDS.1330, g.209151.CDS.5827, g.209151.CDS.5700, g.209151.CDS.1752, g.209151.CDS.1594, g.209151.CDS.1510, g.209151.CDS.1904, g.209151.CDS.699, g.209151.CDS.224, g.209151.CDS.4933, g.209151.CDS.5442, g.209151.CDS.5249, g.209151.CDS.5587, g.209151.CDS.5536, g.209151.CDS.2775, g.209151.CDS.1928, g.209151.CDS.1134, g.209151.CDS.1285, g.209151.CDS.1186, g.209151.CDS.1787, g.209151.CDS.4605, g.209151.CDS.4867, g.209151.CDS.4748, g.209151.CDS.5257, g.209151.CDS.4993, g.209151.CDS.5613, g.209151.CDS.2335, g.209151.CDS.5108, g.209151.CDS.5065, g.209151.CDS.621, g.209151.CDS.5480, g.209151.CDS.5392, g.209151.CDS.5703, g.209151.CDS.5591, g.209151.CDS.4548, g.209151.CDS.4428, g.209151.CDS.4675, g.209151.CDS.5069, g.209151.CDS.3956, g.209151.CDS.5647, g.209151.CDS.4799, g.209151.CDS.5380, g.209151.CDS.972, g.209151.CDS.1307, g.209151.CDS.1514, g.209151.CDS.5628, g.209151.CDS.5301, g.209151.CDS.637, g.209151.CDS.704, g.209151.CDS.5434, g.209151.CDS.1511, g.209151.CDS.1657, g.209151.CDS.5573, g.209151.CDS.5443, g.209151.CDS.529, g.209151.CDS.1411, g.209151.CDS.121, g.209151.CDS.932, g.209151.CDS.1678, g.209151.CDS.1438, g.209151.CDS.1830, g.209151.CDS.4915, g.209151.CDS.4497, g.209151.CDS.4887, g.209151.CDS.844, g.209151.CDS.4006, g.209151.CDS.4314, g.209151.CDS.4680, g.209151.CDS.3576, g.209151.CDS.1828, g.209151.CDS.921, g.209151.CDS.1376, g.209151.CDS.1209, g.209151.CDS.3375, g.209151.CDS.1215, g.209151.CDS.649, g.209151.CDS.1808, g.209151.CDS.1908, g.209151.CDS.1743, g.209151.CDS.2991, g.209151.CDS.249, g.209151.CDS.143, g.209151.CDS.73, g.209151.CDS.138, g.209151.CDS.4091, g.209151.CDS.3988, g.209151.CDS.879, g.209151.CDS.150, g.209151.CDS.248, g.209151.CDS.3134, g.209151.CDS.4904, g.209151.CDS.4055, g.209151.CDS.1592, g.209151.CDS.1849, g.209151.CDS.4571, g.209151.CDS.4427, g.209151.CDS.1398, g.209151.CDS.1487, g.209151.CDS.397, g.209151.CDS.5123, g.209151.CDS.480, g.209151.CDS.980, g.209151.CDS.1196, g.209151.CDS.292, g.209151.CDS.1050, g.209151.CDS.1649, g.209151.CDS.1280, g.209151.CDS.10, g.209151.CDS.87, g.209151.CDS.156, g.209151.CDS.1193, g.209151.CDS.5631, g.209151.CDS.5748, g.209151.CDS.5802, g.209151.CDS.5000, g.209151.CDS.165, g.209151.CDS.4705, g.209151.CDS.1322, g.209151.CDS.1476, g.209151.CDS.357, g.209151.CDS.421, g.209151.CDS.1197, g.209151.CDS.840, g.209151.CDS.805, g.209151.CDS.196, g.209151.CDS.680, g.209151.CDS.776, g.209151.CDS.4657, g.209151.CDS.1368, g.209151.CDS.1641, g.209151.CDS.4402, g.209151.CDS.180, g.209151.CDS.72, g.209151.CDS.5388, g.209151.CDS.4981, g.209151.CDS.906, g.209151.CDS.5582, g.209151.CDS.5261, g.209151.CDS.868, g.209151.CDS.465, g.209151.CDS.353, g.209151.CDS.251, g.209151.CDS.455, g.209151.CDS.284, g.209151.CDS.828, g.209151.CDS.527, g.209151.CDS.710, g.209151.CDS.1225, g.209151.CDS.3619, g.209151.CDS.3249, g.209151.CDS.3241, g.209151.CDS.502, g.209151.CDS.602, g.209151.CDS.661, g.209151.CDS.2434, g.209151.CDS.2689, g.209151.CDS.5034, g.209151.CDS.761, g.209151.CDS.5176, g.209151.CDS.705, g.209151.CDS.474, g.209151.CDS.4825, g.209151.CDS.3463, g.209151.CDS.1007, g.209151.CDS.938, g.209151.CDS.1583, g.209151.CDS.1381, g.209151.CDS.214, g.209151.CDS.310, g.209151.CDS.659, g.209151.CDS.896, g.209151.CDS.520, g.209151.CDS.115, g.209151.CDS.908, g.209151.CDS.394, g.209151.CDS.43, g.209151.CDS.153, g.209151.CDS.2937, g.209151.CDS.2267, g.209151.CDS.1123, g.209151.CDS.992, g.209151.CDS.4954, g.209151.CDS.4550, g.209151.CDS.4229

Subsystem: Exchange/demand reaction